One subsystem of 553190.4 (emmamglass/PATHGENN), a genome-scale metabolic model of Gardnerella vaginalis 409-05: 4 reactions and 3 genes.
The model file names no subsystems; reactions are grouped by the subsystem or pathway that their identifiers have in BiGG, VMH, KEGG or MetaCyc, so a group may be only a fragment of its pathway.
Gene identifiers with a prefix, such as gva:HMPREF0424_0902, appear to be sequence matches in KEGG and can belong to other species.

- D-fructose-6-phosphate + Glyceraldehyde3-phosphate <=> D-Xylulose5-phosphate + D-Erythrose4-phosphate in the cytosol. Transketolase, Putative (EC 2.2.1.1), encoded by gva:HMPREF0424_0902.
- Glycerone-phosphate + D-Erythrose4-phosphate <=> Sedoheptulose 1,7-bisphosphate in the cytosol. Sedoheptulose 1,7-Bisphosphate D-Glyceraldehyde-3-Phosphate-Lyase (EC 4.1.2.-, 4.1.2.13), encoded by gva:HMPREF0424_0114.
- H2O + Sedoheptulose 1,7-bisphosphate => Phosphate + Sedoheptulose7-phosphate in the cytosol. Sedoheptulose-Bisphosphatase (EC 3.1.3.11, 3.1.3.37), no gene assigned.
- 6-O-phosphonato-beta-D-fructofuranose + Phosphate => H2O + Acetylphosphate + D-Erythrose4-phosphate in the cytosol. D-fructose-6-phosphate D-erythrose-4-phosphate-lyase (adding phosphate, acetyl-phosphate-forming) (EC 4.1.2.22), encoded by gva:HMPREF0424_0625.

Subsystem: Carbon fixation in photosynthetic organisms